One subsystem of Anaerotruncus_SEED_model (itsamit/BovineGut), a genome-scale metabolic model of an organism or community that the file does not name: 7 reactions and 12 genes.
The model file names no subsystems; reactions are grouped by the subsystem or pathway that their identifiers have in BiGG, VMH, KEGG or MetaCyc, so a group may be only a fragment of its pathway.

- 2-Keto-3-deoxy-6-phosphogluconate <-> Pyruvate + Glyceraldehyde3-phosphate in the cytosol_0. 2 dehydro 3 deoxy D gluconate 6 phosphate D glyceraldehyde 3 phosphate lyase (EC 4.1.2.-, 4.1.2.14), encoded by (fig|6666666.1104744.peg.206 or fig|6666666.1104744.peg.2355) and (fig|6666666.1104744.peg.206 or fig|6666666.1104744.peg.2355).
- Glyceraldehyde3-phosphate + Sedoheptulose7-phosphate -> D-fructose-6-phosphate + D-Erythrose4-phosphate in the cytosol_0. sedoheptulose 7 phosphate D glyceraldehyde 3 phosphate glyceronetransferase (EC 2.2.1.2), encoded by fig|6666666.1104744.peg.1749. Closed in the default model.
- Glyceraldehyde3-phosphate + Sedoheptulose7-phosphate <-> ribose-5-phosphate + D-Xylulose5-phosphate in the cytosol_0. Sedoheptulose 7 phosphate D glyceraldehyde 3 phosphate glycolaldehyde transferase (EC 2.2.1.1), encoded by fig|6666666.1104744.peg.2145 or fig|6666666.1104744.peg.2146.
- ATP + ribose-5-phosphate <-> AMP + H+ + PRPP in the cytosol_0. ATP D ribose 5 phosphate diphosphotransferase (EC 2.7.6.1), encoded by fig|6666666.1104744.peg.1936 or fig|6666666.1104744.peg.2849.
- D-Ribulose5-phosphate <-> D-Xylulose5-phosphate in the cytosol_0. D-Ribulose-5-phosphate 3-epimerase (EC 5.1.3.1), encoded by fig|6666666.1104744.peg.3192 or fig|6666666.1104744.peg.436 or fig|6666666.1104744.peg.4167.
- ATP + Glycerate <-> ADP + H+ + 2-Phospho-D-glycerate in the cytosol_0. ATP R glycerate 2 phosphotransferase (EC 2.7.1.-, 2.7.1.165, 2.7.1.31), encoded by fig|6666666.1104744.peg.3453.
- ATP + GLCN <-> ADP + H+ + 6-Phospho-D-gluconate in the cytosol_0. ATP:D-Gluconate 6-phosphotransferase (EC 2.7.1.12), encoded by fig|6666666.1104744.peg.1377 or fig|6666666.1104744.peg.1377.

Subsystem: Pentose phosphate pathway